4 hydroxyphenylacetate catabolism in Chryseobacterium antarcticum LMG 24720
Subsystem of EMBL GEMs Chryseobacterium antarcticum LMG 24720, a genome-scale metabolic model of Chryseobacterium antarcticum LMG 24720. It holds 5 reactions and 1 gene.
The model file names no subsystems; reactions are grouped by the subsystem or pathway that their identifiers have in BiGG, VMH, KEGG or MetaCyc, so a group may be only a fragment of its pathway.

- FADH2 + O2 + 4-Hydroxyphenylacetate => FAD + H2O + 3-4-Dihydroxyphenylacetate in the cytosol. 4 hydroxyphenylacetate 3 monooxygenase FADH2 (EC 1.14.14.9), no gene assigned.
- O2 + 3-4-Dihydroxyphenylacetate => H+ + 2-Hydroxy-5-carboxymethylmuconate-Semialdehyde in the cytosol. 3 4 dihydroxyphenylacetate 2 3 dioxygenase (EC 1.13.11.15), no gene assigned.
- H2O + NAD+ + 2-Hydroxy-5-carboxymethylmuconate-Semialdehyde => 2 H+ + NADH + 5-Carboxymethyl-2-hydroxymuconate in the cytosol. 4 carboxy 2 hydroxymuconate 6 semialdehyde dehydrogenase (EC 1.2.1.60), no gene assigned.
- 5-Carboxymethyl-2-hydroxymuconate => 5-Carboxy-2-oxohept-3-enedioate in the cytosol. 5 carboxymethyl 2 hydroxymuconate delta isomerase (EC 5.3.3.10), no gene assigned.
- H+ + 5-Carboxy-2-oxohept-3-enedioate => CO2 + 2-Hydroxyhepta-2-4-dienedioate in the cytosol. 5 carboxy 2 oxohept 3 enedioate decarboxylation, encoded by WP_034720006.1.